One subsystem of AGORA 1.03 Bacteroides eggerthii 1_2_48FAA, a genome-scale metabolic model of Bacteroides eggerthii 1_2_48FAA: 4 reactions and 2 genes.

- 1D-myo-inositol 1-phosphate(2-) ⇌ D-Glucose 6-phosphate in the cytosol. Myo-inositol-1-phosphate isomerase, encoded by 665953.3.peg.213.
- Water + 1D-myo-inositol 1-phosphate(2-) → myo-inositol + hydrogenphosphate in the cytosol. Myo-Inositol 1-Phosphatase (EC 3.1.3.25), encoded by 665953.3.peg.2833.
- Water + 1D-myo-inositol 3-phosphate(2-) → myo-inositol + hydrogenphosphate in the cytosol. Myo-Inositol 3-Phosphatase (EC 3.1.3.25), encoded by 665953.3.peg.2833.
- Water + 1D-myo-inositol 4-phosphate(2-) → myo-inositol + hydrogenphosphate in the cytosol. Myo-Inositol 4-Phosphatase (EC 3.1.3.25), encoded by 665953.3.peg.2833.

Subsystem: Inositol phosphate metabolism